Fatty Acid Degradation in Cutibacterium acnes SK137
Subsystem of 553199.9 (emmamglass/PATHGENN), a genome-scale metabolic model of Cutibacterium acnes SK137. It holds 7 reactions and 12 genes.
The model file names no subsystems; reactions are grouped by the subsystem or pathway that their identifiers have in BiGG, VMH, KEGG or MetaCyc, so a group may be only a fragment of its pathway.
The model names genes by KEGG entries, such as gtn:GTNG_3338. These are probably homologs, not this organism's own genes.

reaction | equation | compartment | EC | gene rule | PMID
rxn31412_c: Butanoyl-CoA:oxygen 2-oxidoreductase | Butyryl-CoA + FAD <=> Crotonyl-CoA + FADH2 | cytosol | 1.3.3.6, 1.3.8.1, 1.3.99.- | gtn:GTNG_3338 or fnu:FN1424 or cdo:CDOO_09020 | -
rxn34630_c: Probable Enoyl-Coa Hydratase/Isomerase | H2O + Crotonyl-CoA <=> (S)-3-Hydroxybutyryl-CoA | cytosol | 4.2.1.-, 4.2.1.17, 4.2.1.55 | pak:HMPREF0675_4955 or dex:HWD60_13890 | -
rxn05871_c: primary_alcohol:NAD+ oxidoreductase | 1-Alcohol + NAD <=> RCHO + NADH + H+ | cytosol | 1.1.1.1, 1.1.1.71 | bul:BW21_1944 or msg:MSMEI_6651 or wei:EQG49_11970 or lbi:LEPBI_I3293 or reh:H16_B1699 or pac:PPA0539 | -
rxn15053_c: Aldehyde:NAD+ oxidoreductase | H2O + NAD + RCHO <=> Fatty acid + NADH + 2 H+ | cytosol | 1.2.1.3, 1.2.1.5 | sld:T261_0279 | -
rxn31441_c: Lauroyl-CoA:(acceptor) 2,3-oxidoreductase | FADH2 + (2E)-Dodecenoyl-CoA => Lauroyl-CoA + FAD | cytosol | 1.3.3.6, 1.3.99.-, 1.3.99.13 | cdo:CDOO_09020 | -
rxn31439_c: Octanoyl-CoA:oxygen 2-oxidoreductase | FADH2 + (2E)-Octenoyl-CoA => Octanoyl-CoA + FAD | cytosol | 1.3.3.6, 1.3.99.-, 1.3.99.13 | cdo:CDOO_09020 | -
rxn31451_c: Decanoyl-CoA:(acceptor) 2,3-oxidoreductase | FADH2 + (2E)-Decenoyl-CoA => Decanoyl-CoA + FAD | cytosol | 1.3.3.6, 1.3.99.-, 1.3.99.13 | cdo:CDOO_09020 | -

Genes: gtn:GTNG_3338, fnu:FN1424, cdo:CDOO_09020, pak:HMPREF0675_4955, dex:HWD60_13890, bul:BW21_1944, msg:MSMEI_6651, wei:EQG49_11970, lbi:LEPBI_I3293, reh:H16_B1699, pac:PPA0539, sld:T261_0279